# Cardiolipin Biosynthesis CL(i-13:0/14:0/21:0/a-25:0) (PW316217)

Organism: Mus musculus
Category: Metabolic
Propagated by homology from PW233165

## Summary
Cardiolipin (CL) is an important component of the inner mitochondrial membrane where it constitutes about 20% of the total lipid composition. It is essential for the optimal function of numerous enzymes that are involved in mitochondrial energy metabolism (Wikipedia). Cardiolipin biosynthesis occurs mainly in the mitochondria, but there also exists an alternative synthesis route for CDP-diacylglycerol that takes place in the endoplasmic reticulum. This second route may supplement this pathway. All membrane-localized enzymes are coloured dark green in the image. First, dihydroxyacetone phosphate (or glycerone phosphate) from glycolysis is used by the cytosolic enzyme glycerol-3-phosphate dehydrogenase [NAD(+)] to synthesize sn-glycerol 3-phosphate. Second, the mitochondrial outer membrane enzyme glycerol-3-phosphate acyltransferase esterifies an acyl-group to the sn-1 position of sn-glycerol 3-phosphate to form 1-acyl-sn-glycerol 3-phosphate (lysophosphatidic acid or LPA). Third, the enzyme 1-acyl-sn-glycerol-3-phosphate acyltransferase converts LPA into phosphatidic acid (PA or 1,2-diacyl-sn-glycerol 3-phosphate) by esterifying an acyl-group to the sn-2 position of the glycerol backbone. PA is then transferred to the inner mitochondrial membrane to continue cardiolipin synthesis. Fourth, magnesium-dependent phosphatidate cytidylyltransferase catalyzes the conversion of PA into CDP-diacylglycerol. Fifth, CDP-diacylglycerol--glycerol-3-phosphate 3-phosphatidyltransferase synthesizes phosphatidylglycerophosphate (PGP). Sixth, phosphatidylglycerophosphatase and protein-tyrosine phosphatase dephosphorylates PGP to form phosphatidylglycerol (PG). Last, cardiolipin synthase catalyzes the synthesis of cardiolipin by transferring a phosphatidyl group from a second CDP-diacylglycerol to PG. It requires a divalent metal cation cofactor.

## Reactions among these elements
1. Dihydroxyacetone phosphate + NADH => Glycerol 3-phosphate + NAD; catalyst: Glycerol-3-phosphate dehydrogenase [NAD(+)], cytoplasmic (Gpd1)
2. Isotridecanoyl-CoA + Glycerol 3-phosphate => Coenzyme A + LysoPA(i-13:0/0:0); catalyst: Glycerol-3-phosphate acyltransferase

## Proteins
Glycerol-3-phosphate dehydrogenase [NAD(+)], cytoplasmic (Gpd1, P13707); Glycerol-3-phosphate dehydrogenase [NAD(+)], cytoplasmic (Gpd1, Q5DTS5); 1-Acyl-sn-glycerol-3-phosphate acyltransferase epsilon (Agpat5, Q9D1E8); 1-acyl-sn-glycerol-3-phosphate acyltransferase epsilon (Agpat5, Q8CGN6); Phosphatidate cytidylyltransferase 2 (Cds2, Q99L43); Phosphatidate cytidylyltransferase 2 (Cds2, Q6NSU1); CDP-diacylglycerol--glycerol-3-phosphate 3-phosphatidyltransferase, mitochondrial (Pgs1, Q8BHF7); CDP-diacylglycerol--glycerol-3-phosphate 3-phosphatidyltransferase, mitochondrial (Pgs1, Q8R4R7); Phosphatidylglycerophosphatase and protein-tyrosine phosphatase 1 (Ptpmt1, Q66GT5); Phosphatidylglycerophosphatase and protein-tyrosine phosphatase 1 (Ptpmt1, Q9D622); Glycerol-3-phosphate acyltransferase; Cardiolipin synthase

## Genes in the diagram
Gpam, Crls1

## Metabolites
Coenzyme A; Cytidine monophosphate; Cytidine triphosphate; Dihydroxyacetone phosphate; Glycerol 3-phosphate; Hydrogen Ion; Isotridecanoyl-CoA; LysoPA(i-13:0/0:0); NAD; NADH; PG(16:0/16:0); Phosphate; Pyrophosphate; Tetradecanoyl-CoA ; Water